Pathway: Nucleotide metabolism - Hypericibacter terrae
KEGG pathway htq01232
Organism: Hypericibacter terrae (Prokaryotes > Bacteria > Alphaproteobacteria > Hypericibacter)
Projected from a reference pathway through KEGG orthologs, so not all of it need apply to this organism.
Class: Pathway map

## Guanine ribonucleotide biosynthesis, IMP => GDP,GTP (module M00050, complete in this genome)
1. IMP => Xanthosine 5'-phosphate. IMP + NAD+ + H2O <=> Xanthosine 5'-phosphate + NADH + H+ (R01130, EC 1.1.1.205). Catalysed by IMP dehydrogenase: guaB (FRZ44_33370).
2. Xanthosine 5'-phosphate => GMP. ATP + Xanthosine 5'-phosphate + Ammonia <=> AMP + Diphosphate + GMP (R01230, EC 6.3.5.2). Catalysed by GMP synthase (glutamine-hydrolysing): FRZ44_04370, guaA (FRZ44_31590), guaA (FRZ44_33310). Alternatively: ATP + Xanthosine 5'-phosphate + L-Glutamine + H2O <=> AMP + Diphosphate + GMP + L-Glutamate (R01231, EC 6.3.5.2). Catalysed by GMP synthase (glutamine-hydrolysing): FRZ44_04370, guaA.
3. GMP <=> GDP. ATP + GMP <=> ADP + GDP (R00332, EC 2.7.4.8). Catalysed by guanylate kinase: gmk (FRZ44_15820).
4. GDP <=> GTP. ATP + GDP <=> ADP + GTP (R00330, EC 2.7.4.6). Catalysed by nucleoside-diphosphate kinase: ndk (FRZ44_15950).

## Pyrimidine ribonucleotide biosynthesis, UMP => UDP/UTP,CDP/CTP (module M00052, complete in this genome)
1. UMP <=> UDP. ATP + UMP <=> ADP + UDP (R00158, EC 2.7.4.22). Catalysed by uridylate kinase: pyrH (FRZ44_24510).
2. UDP <=> UTP. ATP + UDP <=> ADP + UTP (R00156, EC 2.7.4.6). Catalysed by nucleoside-diphosphate kinase: ndk.
3. UTP => CTP. ATP + UTP + Ammonia <=> ADP + Orthophosphate + CTP (R00571, EC 6.3.4.2). Catalysed by CTP synthase: pyrG (FRZ44_24900). Alternatively: ATP + UTP + L-Glutamine + H2O <=> ADP + Orthophosphate + CTP + L-Glutamate (R00573, EC 6.3.4.2). Catalysed by CTP synthase: pyrG.
4. CTP <=> CDP. ATP + CDP <=> ADP + CTP (R00570, EC 2.7.4.6). Catalysed by nucleoside-diphosphate kinase: ndk.

## Adenine ribonucleotide biosynthesis, IMP => ADP,ATP (module M00049, complete in this genome)
1. IMP => N6-(1,2-Dicarboxyethyl)-AMP. GTP + IMP + L-Aspartate <=> GDP + Orthophosphate + N6-(1,2-Dicarboxyethyl)-AMP (R01135, EC 6.3.4.4). Catalysed by adenylosuccinate synthase: purA (FRZ44_41040).
2. N6-(1,2-Dicarboxyethyl)-AMP => AMP. N6-(1,2-Dicarboxyethyl)-AMP <=> Fumarate + AMP (R01083, EC 4.3.2.2). Catalysed by adenylosuccinate lyase: FRZ44_37040.
3. AMP <=> ADP. ATP + AMP <=> 2 ADP (R00127, EC 2.7.4.3). Catalysed by adenylate kinase: adk (FRZ44_29200).
4. ADP <=> ATP. ATP + NDP <=> ADP + Nucleoside triphosphate (R00331, EC 2.7.4.6). Catalysed by nucleoside-diphosphate kinase: ndk.

## Deoxyribonucleotide biosynthesis, ADP/GDP/CDP/UDP => dATP/dGTP/dCTP/dUTP (module M00053, partly present)
1. ADP => dADP. dADP + Thioredoxin disulfide + H2O <=> Thioredoxin + ADP (R02017, EC 1.17.4.1). Catalysed by ribonucleoside-diphosphate reductase alpha chain: FRZ44_14410, FRZ44_46510.
2. dADP <=> dATP. ATP + dADP <=> ADP + dATP (R01137, EC 2.7.4.6). Catalysed by nucleoside-diphosphate kinase: ndk.
3. New starting compound: GDP => dGDP. dGDP + Thioredoxin disulfide + H2O <=> GDP + Thioredoxin (R02019, EC 1.17.4.1). Catalysed by ribonucleoside-diphosphate reductase alpha chain: FRZ44_14410, FRZ44_46510.
4. dGDP <=> dGTP. ATP + dGDP <=> ADP + dGTP (R01857, EC 2.7.4.6). Catalysed by nucleoside-diphosphate kinase: ndk.
5. New starting compound: CDP => dCDP. dCDP + Thioredoxin disulfide + H2O <=> Thioredoxin + CDP (R02024, EC 1.17.4.1). Catalysed by ribonucleoside-diphosphate reductase alpha chain: FRZ44_14410, FRZ44_46510.
6. dCDP <=> dCTP. ATP + dCDP <=> ADP + dCTP (R02326, EC 2.7.4.6). Catalysed by nucleoside-diphosphate kinase: ndk.
7. New starting compound: UDP <=> dUDP. dUDP + Thioredoxin disulfide + H2O <=> Thioredoxin + UDP (R02018, EC 1.17.4.1). Catalysed by ribonucleoside-diphosphate reductase alpha chain: FRZ44_14410, FRZ44_46510.
8. dUDP <=> dUTP. ATP + dUDP <=> ADP + dUTP (R02331, EC 2.7.4.6). Catalysed by nucleoside-diphosphate kinase: ndk.

## Pyrimidine deoxyribonucleotide biosynthesis, UDP => dTTP (module M00938, partly present)
1. UDP <=> dUDP. Reaction R02018 (FRZ44_14410, FRZ44_46510), as in step 7 of module M00053.
2. dUDP <=> dUTP. Reaction R02331 (ndk), as in step 8 of module M00053.
3. dUTP => dUMP. dUTP + H2O <=> dUMP + Diphosphate (R02100, EC 3.6.1.23). Catalysed by dUTP diphosphatase: dut (FRZ44_53920).
4. dUMP => dTMP. 5,10-Methylenetetrahydrofolate + dUMP + NADPH + H+ <=> Tetrahydrofolate + dTMP + NADP+ (R06613, EC 2.1.1.148). Catalysed by thymidylate synthase (FAD): thyX (FRZ44_11860).
5. dTMP => dTDP. ATP + dTMP <=> ADP + dTDP (R02094, EC 2.7.4.9). Catalysed by dTMP kinase: tmk (FRZ44_25460).
6. dTDP <=> dTTP. ATP + dTDP <=> ADP + dTTP (R02093, EC 2.7.4.6). Catalysed by nucleoside-diphosphate kinase: ndk.

## Adenine ribonucleotide degradation, AMP => Urate (module M00958, partly present)
1. AMP => IMP. Reaction R00181. No gene is listed for this step.
2. IMP => Inosine. IMP + H2O <=> Inosine + Orthophosphate (R01126, EC 3.1.3.5). Catalysed by 5'/3'-nucleotidase: surE (FRZ44_26860).
3. From the substrate of step 1: AMP => Adenosine. AMP + H2O <=> Adenosine + Orthophosphate (R00183, EC 3.1.3.5). Catalysed by 5'/3'-nucleotidase: surE.
4. Adenosine => Inosine. Adenosine + H2O <=> Inosine + Ammonia (R01560, EC 3.5.4.4). Catalysed by purine-nucleoside/S-methyl-5'-thioadenosine phosphorylase / adenosine deaminase: FRZ44_09550.
5. Inosine <=> Hypoxanthine. Inosine + Orthophosphate <=> Hypoxanthine + alpha-D-Ribose 1-phosphate (R01863, EC 2.4.2.1). Catalysed by purine-nucleoside/S-methyl-5'-thioadenosine phosphorylase / adenosine deaminase: FRZ44_09550.
6. Hypoxanthine => Xanthine. Reaction R01768 or R01769. No gene is listed for this step.
7. Xanthine => Urate. Reaction R02103 or R02107. No gene is listed for this step.

## Guanine ribonucleotide degradation, GMP => Urate (module M00959, partly present)
1. GMP => Guanosine. GMP + H2O <=> Guanosine + Orthophosphate (R01227, EC 3.1.3.5). Catalysed by 5'/3'-nucleotidase: surE.
2. Guanosine <=> Guanine. Guanosine + Orthophosphate <=> Guanine + alpha-D-Ribose 1-phosphate (R02147, EC 2.4.2.1). Catalysed by purine-nucleoside/S-methyl-5'-thioadenosine phosphorylase / adenosine deaminase: FRZ44_09550.
3. Guanine => Xanthine. Reaction R01676. No gene is listed for this step.
4. Xanthine => Urate. Reaction R02103 or R02107. No gene is listed for this step.

## Further reactions
AMP => Adenine. AMP + H2O <=> Adenine + D-Ribose 5-phosphate (R00182, EC 3.2.2.4). Catalysed by AMP nucleosidase: amn (FRZ44_10840).
Adenine <=> AMP. AMP + Diphosphate <=> Adenine + 5-Phospho-alpha-D-ribose 1-diphosphate (R00190, EC 2.4.2.7). Catalysed by adenine phosphoribosyltransferase: apt (FRZ44_12840).
dGTP => Deoxyguanosine. dGTP + H2O <=> Deoxyguanosine + Triphosphate (R01856, EC 3.1.5.1). Catalysed by dGTPase: FRZ44_26970.
dGMP => Deoxyguanosine. dGMP + H2O <=> Deoxyguanosine + Orthophosphate (R01968, EC 3.1.3.5, 3.1.3.89). Catalysed by 5'/3'-nucleotidase: surE; 5'-nucleotidase: FRZ44_38400.
Guanine => GMP. GMP + Diphosphate <=> Guanine + 5-Phospho-alpha-D-ribose 1-diphosphate (R01229, EC 2.4.2.22). Catalysed by xanthine phosphoribosyltransferase: gpt (FRZ44_05360).
dGMP <=> dGDP. ATP + dGMP <=> ADP + dGDP (R02090, EC 2.7.4.8). Catalysed by guanylate kinase: gmk.
UMP => Uridine. UMP + H2O <=> Uridine + Orthophosphate (R00963, EC 3.1.3.5). Catalysed by 5'/3'-nucleotidase: surE.
CMP => Cytidine. CMP + H2O <=> Cytidine + Orthophosphate (R00511, EC 3.1.3.5). Catalysed by 5'/3'-nucleotidase: surE.
CMP <=> CDP. ATP + CMP <=> ADP + CDP (R00512, EC 2.7.4.25). Catalysed by CMP/dCMP kinase: cmk (FRZ44_01780).
dUMP => dUDP. ATP + dUMP <=> ADP + dUDP (R02098, EC 2.7.4.9). Catalysed by dTMP kinase: tmk.
dUMP => Deoxyuridine. dUMP + H2O <=> Deoxyuridine + Orthophosphate (R02102, EC 3.1.3.5, 3.1.3.89). Catalysed by 5'/3'-nucleotidase: surE; 5'-nucleotidase: FRZ44_38400.
dCMP => Deoxycytidine. dCMP + H2O <=> Deoxycytidine + Orthophosphate (R01664, EC 3.1.3.5, 3.1.3.89). Catalysed by 5'/3'-nucleotidase: surE; 5'-nucleotidase: FRZ44_38400.
dCMP <=> dCDP. ATP + dCMP <=> ADP + dCDP (R01665, EC 2.7.4.25). Catalysed by CMP/dCMP kinase: cmk.
dCTP => dUTP. dCTP + H2O <=> dUTP + Ammonia (R02325, EC 3.5.4.13). Catalysed by dCTP deaminase: dcd (FRZ44_51780).
dTMP => Thymidine. dTMP + H2O <=> Thymidine + Orthophosphate (R01569, EC 3.1.3.5, 3.1.3.89). Catalysed by 5'/3'-nucleotidase: surE; 5'-nucleotidase: FRZ44_38400.
Thymidine <=> Thymine. Thymidine + Orthophosphate <=> Thymine + 2-Deoxy-D-ribose 1-phosphate (R01570, EC 2.4.2.4). Catalysed by thymidine phosphorylase: FRZ44_27400.
dTTP => dTMP. dTTP + H2O <=> dTMP + Diphosphate (R11323, EC 3.6.1.9, 3.6.1.-). Catalysed by nucleoside triphosphate diphosphatase: FRZ44_25020; nucleoside triphosphate pyrophosphatase: FRZ44_38510, FRZ44_51950.
Adenosine <=> Adenine. Adenosine + Orthophosphate <=> Adenine + alpha-D-Ribose 1-phosphate (R01561, EC 2.4.2.1). Catalysed by purine-nucleoside/S-methyl-5'-thioadenosine phosphorylase / adenosine deaminase: FRZ44_09550.
Xanthine => Xanthosine 5'-phosphate. Xanthosine 5'-phosphate + Diphosphate <=> Xanthine + 5-Phospho-alpha-D-ribose 1-diphosphate (R02142, EC 2.4.2.22). Catalysed by xanthine phosphoribosyltransferase: gpt.
Xanthosine 5'-phosphate => Xanthosine. Xanthosine 5'-phosphate + H2O <=> Xanthosine + Orthophosphate (R02719, EC 3.1.3.5). Catalysed by 5'/3'-nucleotidase: surE.
ATP => AMP. ATP + H2O <=> AMP + Diphosphate (R00087, EC 3.6.1.9). Catalysed by nucleoside triphosphate diphosphatase: FRZ44_25020.
GTP => GMP. GTP + H2O <=> GMP + Diphosphate (R00426, EC 3.6.1.9). Catalysed by nucleoside triphosphate diphosphatase: FRZ44_25020.
UTP => UMP. UTP + H2O <=> UMP + Diphosphate (R00662, EC 3.6.1.9, 3.6.1.-). Catalysed by nucleoside triphosphate diphosphatase: FRZ44_25020; nucleoside triphosphate pyrophosphatase: FRZ44_38510, FRZ44_51950.
CTP => CMP. CTP + H2O <=> CMP + Diphosphate (R00515, EC 3.6.1.9, 3.6.1.-). Catalysed by nucleoside triphosphate diphosphatase: FRZ44_25020; nucleoside triphosphate pyrophosphatase: FRZ44_38510, FRZ44_51950.
XTP => Xanthosine 5'-phosphate. XTP + H2O <=> Xanthosine 5'-phosphate + Diphosphate (R02720, EC 3.6.1.66). Catalysed by XTP/dITP diphosphohydrolase: FRZ44_51300.
dIDP <=> dITP. ATP + dIDP <=> ADP + dITP (R03530, EC 2.7.4.6). Catalysed by nucleoside-diphosphate kinase: ndk.
dITP => 2'-Deoxyinosine 5'-phosphate. dITP + H2O <=> 2'-Deoxyinosine 5'-phosphate + Diphosphate (R03531, EC 3.6.1.66). Catalysed by XTP/dITP diphosphohydrolase: FRZ44_51300.
2'-Deoxyinosine 5'-phosphate => Deoxyinosine. 2'-Deoxyinosine 5'-phosphate + H2O <=> Deoxyinosine + Orthophosphate (R12958, EC 3.1.3.5, 3.1.3.89). Catalysed by 5'/3'-nucleotidase: surE; 5'-nucleotidase: FRZ44_38400.
IDP <=> ITP. ATP + IDP <=> ADP + ITP (R00722, EC 2.7.4.6). Catalysed by nucleoside-diphosphate kinase: ndk.
dAMP <=> dADP. ATP + dAMP <=> ADP + dADP (R01547, EC 2.7.4.3). Catalysed by adenylate kinase: adk.
dAMP => Deoxyadenosine. dAMP + H2O <=> Deoxyadenosine + Orthophosphate (R02088, EC 3.1.3.5, 3.1.3.89). Catalysed by 5'/3'-nucleotidase: surE; 5'-nucleotidase: FRZ44_38400.

## Modules complete in this genome
Adenine ribonucleotide biosynthesis, IMP => ADP,ATP (M00049)
Guanine ribonucleotide biosynthesis, IMP => GDP,GTP (M00050)
Pyrimidine ribonucleotide biosynthesis, UMP => UDP/UTP,CDP/CTP (M00052)
